blankName (saracardoso/Metabolic_Models): Cholesterol biosynthesis 1 (Bloch pathway)
Organism: Homo sapiens
27 reactions and 21 genes.

1. MAR01440, EC 1.1.1.34
   2 H+ + HMG-CoA + 2 NADPH → (R)-mevalonate + CoA + 2 NADP+  (cytosol)
   Genes: HMGCR
   Evidence: PMID 10698924, 11108725, 12454262, 3745272, 3883347

2. MAR01445, EC 2.7.1.36
   (R)-mevalonate + ATP → (R)-5-phosphomevalonate + ADP + H+  (cytosol)
   Genes: MVK
   Evidence: PMID 1377680, 14730012, 11108725, 11111075, 12121718, 14730012, 17180682, 7904598

3. MAR01448, EC 2.7.4.2
   (R)-5-diphosphomevalonate + ADP ⇌ (R)-5-phosphomevalonate + ATP  (cytosol)
   Genes: PMVK
   Evidence: PMID 16519518, 14729858, 10191291, 11108725, 12121718, 14729858, 17180682, 8663599

4. MAR01454, EC 5.3.3.2
   isopentenyl-pPP → dimethylallyl-PP  (cytosol)
   Genes: IDI1 or IDI2
   Evidence: PMID 8806705, 11108725, 12121718, 17180682, 8806705

5. MAR01465, EC 2.5.1.21
   PPi + presqualene-PP ⇌ 2 farnesyl-PP  (cytosol)
   Genes: FDFT1
   Evidence: PMID 10896663, 11108725, 1527001, 17180682, 7864626, 8509416

6. MAR01467, EC 2.5.1.21
   H+ + NADPH + presqualene-PP → NADP+ + PPi + squalene  (cytosol)
   Genes: FDFT1
   Evidence: PMID 10896663, 10449533, 1527001, 7864626, 8509416

7. MAR01470, EC 1.14.13.132
   H+ + NADPH + O2 + squalene → H2O + NADP+ + squalene 2,3-oxide  (cytosol)
   Genes: SQLE
   Evidence: PMID 10666321, 10484604, 10666321, 11108725, 7946524, 8993542

8. MAR01473, EC 5.4.99.7
   squalene 2,3-oxide → lanosterol  (cytosol)
   Genes: LSS
   Evidence: PMID 8593458, 5918048, 10484604, 11108725, 7639730, 7946524, 8993542

9. MAR01477, EC 1.14.13.70
   H+ + lanosterol + NADPH + O2 → 4,4-dimethyl-14alpha-hydroxymethyl-5alpha-cholesta-8,24-dien-3beta-ol + H2O + NADP+  (cytosol)
   Genes: CYP51A1 Closed in the default model.

10. MAR01478, EC 1.14.13.70
   4,4-dimethyl-14alpha-hydroxymethyl-5alpha-cholesta-8,24-dien-3beta-ol + H+ + NADPH + O2 → 4,4-dimethyl-14alpha-formyl-5alpha-cholesta-8,24-dien-3beta-ol + 2 H2O + NADP+  (cytosol)
   Genes: CYP51A1 Closed in the default model.

11. MAR01479, EC 1.14.13.70
   4,4-dimethyl-14alpha-formyl-5alpha-cholesta-8,24-dien-3beta-ol + NADPH + O2 → 4,4-dimethyl-5alpha-cholesta-8,14,24-trien-3beta-ol + formate + H2O + NADP+  (cytosol)
   Genes: CYP51A1
   Evidence: PMID 11111101 Closed in the default model.

12. MAR01484, EC 1.3.1.70
   4,4-dimethyl-5alpha-cholesta-8,14,24-trien-3beta-ol + H+ + NADPH → 14-demethyllanosterol + NADP+  (cytosol)
   Genes: LBR or TM7SF2
   Evidence: PMID 16784888, 11969204, 7946524

13. MAR01490, EC 1.14.13.72
   14-demethyllanosterol + H+ + NADPH + O2 → 4alpha-hydroxymethyl-4beta-methyl-5alpha-cholesta-8,24-dien-3beta-ol + H2O + NADP+  (cytosol)
   Genes: MSMO1 or FAXDC2

14. MAR01493, EC 1.14.13.72
   4alpha-hydroxymethyl-4beta-methyl-5alpha-cholesta-8,24-dien-3beta-ol + H+ + NADPH + O2 → 4alpha-formyl-4beta-methyl-5alpha-cholesta-8,24-dien-3beta-ol + 2 H2O + NADP+  (cytosol)
   Genes: MSMO1 or FAXDC2

15. MAR01494, EC 1.14.13.72
   4alpha-formyl-4beta-methyl-5alpha-cholesta-8,24-dien-3beta-ol + H+ + NADPH + O2 → 4alpha-carboxy-4beta-methyl-5alpha-cholesta-8,24-dien-3beta-ol + H2O + NADP+  (cytosol)
   Genes: MSMO1 or FAXDC2

16. MAR01495, EC 1.1.1.170
   4alpha-carboxy-4beta-methyl-5alpha-cholesta-8,24-dien-3beta-ol + NADP+ → 3-keto-4-methylzymosterol + CO2 + H+ + NADPH  (cytosol)
   Genes: NSDHL or MAGEA2B or MAGEA2
   Evidence: PMID 10369263, 11969204, 12837764, 14506130, 7946524

17. MAR01500, EC 1.1.1.270
   3-keto-4-methylzymosterol + 3 H+ + NADP+ ⇌ 4alpha-methylzymosterol + NADPH  (cytosol)
   Genes: HSD17B7
   Evidence: PMID 11969204, 10544267, 12732193, 12829805

18. MAR01502, EC 1.14.13.72
   4alpha-methylzymosterol + H+ + NADPH + O2 → 4alpha-hydroxymethyl-5alpha-cholesta-8,24-dien-3beta-ol + H2O + NADP+  (cytosol)
   Genes: MSMO1 or FAXDC2

19. MAR01503, EC 1.14.13.72
   4alpha-hydroxymethyl-5alpha-cholesta-8,24-dien-3beta-ol + H+ + NADPH + O2 → 4alpha-formyl-5alpha-cholesta-8,24-dien-3beta-ol + 2 H2O + NADP+  (cytosol)
   Genes: MSMO1 or FAXDC2

20. MAR01504, EC 1.14.13.72
   4alpha-formyl-5alpha-cholesta-8,24-dien-3beta-ol + H+ + NADPH + O2 → 4alpha-carboxy-5alpha-cholesta-8,24-dien-3beta-ol + H2O + NADP+  (cytosol)
   Genes: MSMO1 or FAXDC2

21. MAR01505, EC 1.1.1.170
   4alpha-carboxy-5alpha-cholesta-8,24-dien-3beta-ol + NADP+ → 5alpha-cholesta-8,24-dien-3-one + CO2 + H+ + NADPH  (cytosol)
   Genes: NSDHL
   Evidence: PMID 14506130

22. MAR01509, EC 1.1.1.270
   5alpha-cholesta-8,24-dien-3-one + H+ + NADPH → NADP+ + zymosterol  (cytosol)
   Genes: HSD17B7
   Evidence: PMID 11969204

23. MAR01512, EC 5.3.3.5
   zymosterol → 5alpha-cholesta-7,24-dien-3beta-ol  (cytosol)
   Genes: EBP
   Evidence: PMID 10391218, 10391219, 12133002, 2422166, 7946524

24. MAR01516, EC 1.14.21.6
   5alpha-cholesta-7,24-dien-3beta-ol + H+ + NADPH + O2 → 7-dehydrodesmosterol + 2 H2O + NADP+  (cytosol)
   Genes: SC5D
   Evidence: PMID 12189593, 12812989, 11969204

25. MAR01519, EC 1.3.1.21
   7-dehydrodesmosterol + H+ + NADPH → desmosterol + NADP+  (cytosol)
   Genes: DHCR7
   Evidence: PMID 9465114, 15670717, 9465114, 11111101

26. MAR01526, EC 1.3.1.72
   desmosterol + H+ + NADPH → cholesterol + NADP+  (cytosol)
   Genes: DHCR24
   Evidence: PMID 11519011, 15670717, 7946524, 9465114

27. MAR01496, EC 1.1.1.170
   4alpha-carboxy-4beta-methyl-5alpha-cholesta-8,24-dien-3beta-ol + NAD+ → 3-keto-4-methylzymosterol + CO2 + H+ + NADH  (cytosol)
   Genes: NSDHL
   Evidence: PMID 14506130, 10369263, 11969204, 12837764, 14506130, 7946524 Closed in the default model.